Organism: Rattus norvegicus
Category: Metabolic

## Summary
A triglyceride (TG, triacylglycerol, TAG, or triacylglyceride) is an ester derived from glycerol and three fatty acids. Triglycerides are the main constituents of body fat in humans and other animals, as well as vegetable fat. They are also present in the blood to enable the bidirectional transference of adipose fat and blood glucose from the liver, and are a major component of human skin oils (Wikipedia). De novo biosynthesis of triglycerides is also known as the phosphatidic acid pathway, and it is mainly associated with the liver and adipose tissue. All membrane-localized enzymes are coloured dark green in the image. First, dihydroxyacetone phosphate (or glycerone phosphate) from glycolysis is used by the cytosolic enzyme glycerol-3-phosphate dehydrogenase [NAD(+)] to synthesize sn-glycerol 3-phosphate. Second, the mitochondrial outer membrane enzyme glycerol-3-phosphate acyltransferase esterifies an acyl-group to the sn-1 position of sn-glycerol 3-phosphate to form 1-acyl-sn-glycerol 3-phosphate (lysophosphatidic acid or LPA). The next three steps are localized to the endoplasmic reticulum membrane. The enzyme 1-acyl-sn-glycerol-3-phosphate acyltransferase converts LPA into phosphatidic acid (1,2-diacyl-sn-glycerol 3-phosphate) by esterifying an acyl-group to the sn-2 position of the glycerol backbone. Next, magnesium-dependent phosphatidate phosphatase catalyzes the conversion of phosphatidic acid into diacylglycerol. Last, the enzyme diacylglycerol O-acyltransferase synthesizes triacylglycerol from diacylglycerol and a fatty acyl-CoA.

## Steps
1. NADH + Dihydroxyacetone phosphate + Hydrogen Ion => NAD + Glycerol 3-phosphate; enzyme: Glycerol-3-phosphate dehydrogenase [NAD(+)], cytoplasmic (Gpd1l)
2. Linoleoyl-CoA + Glycerol 3-phosphate => Coenzyme A + LPA(18:2(9Z,12Z)/0:0); enzyme: Glycerol-3-phosphate acyltransferase 2, mitochondrial (Gpat2)
3. Transport: LPA(18:2(9Z,12Z)/0:0) [Mitochondrial Outer Membrane] => LPA(18:2(9Z,12Z)/0:0) [Endoplasmic Reticulum Membrane]
4. Osbondoyl-CoA + LPA(18:2(9Z,12Z)/0:0) => Coenzyme A + PA(18:2(9Z,12Z)/22:5(4Z,7Z,10Z,13Z,16Z)); enzyme: 1-acylglycerol-3-phosphate O-acyltransferase 1
5. Water + PA(18:2(9Z,12Z)/22:5(4Z,7Z,10Z,13Z,16Z)) => DG(18:2(9Z,12Z)/22:5(4Z,7Z,10Z,13Z,16Z)/0:0) + Phosphate; enzyme: Lipin 2
6. Tetracosanoyl-CoA + DG(18:2(9Z,12Z)/22:5(4Z,7Z,10Z,13Z,16Z)/0:0) => Coenzyme A + TG(18:2(9Z,12Z)/22:5(4Z,7Z,10Z,13Z,16Z)/24:0); enzyme: Diacylglycerol O-acyltransferase (Dgat1)

## Linked pathways
Glycolysis via Dihydroxyacetone phosphate

## Proteins
Glycerol-3-phosphate dehydrogenase [NAD(+)] (Gpd1l, D3ZAP9); Glycerol-3-phosphate acyltransferase 2, mitochondrial (Gpat2, D3ZI76); 1-acylglycerol-3-phosphate O-acyltransferase 1; Lipin 2; Diacylglycerol O-acyltransferase 1 (Dgat1, Q9ERM3)

## Metabolites
Coenzyme A; DG(18:2(9Z,12Z)/22:5(4Z,7Z,10Z,13Z,16Z)/0:0); Dihydroxyacetone phosphate; Glycerol 3-phosphate; Hydrogen Ion; LPA(18:2(9Z,12Z)/0:0); Linoleoyl-CoA; NAD; NADH; Osbondoyl-CoA; PA(18:2(9Z,12Z)/22:5(4Z,7Z,10Z,13Z,16Z)); Phosphate; TG(18:2(9Z,12Z)/22:5(4Z,7Z,10Z,13Z,16Z)/24:0); Tetracosanoyl-CoA; Water

Pathway: De Novo Triacylglycerol Biosynthesis TG(18:2(9Z,12Z)/22:5(4Z,7Z,10Z,13Z,16Z)/24:0) (SMP0090871, PW091891)